Pentose phosphate pathway in an organism or community that the file does not name
Subsystem of P1_B4 (Mvgnu/glyclact), a genome-scale metabolic model of an organism or community that the file does not name. It holds 13 reactions and 14 genes.
The model file names no subsystems; reactions are grouped by the subsystem or pathway that their identifiers have in BiGG, VMH, KEGG or MetaCyc, so a group may be only a fragment of its pathway.

1. 2-dehydro-3-deoxy-phosphogluconate aldolase (EDA), EC 4.1.2.14, 4.1.2.55
   2-Dehydro-3-deoxy-D-gluconate 6-phosphate => Glyceraldehyde 3-phosphate + Pyruvate  (cytosol)
   Rhea 17089, 17090; KEGG R05605; MetaNetX MNXR97897

2. Transaldolase (TALA), EC 2.2.1.2
   Glyceraldehyde 3-phosphate + Sedoheptulose 7-phosphate <=> D-Erythrose 4-phosphate + D-Fructose 6-phosphate  (cytosol)
   Genes: PKLBCIOL_01962 or PKLBCIOL_03446
   Rhea 17053, 17054; KEGG R01827; MetaNetX MNXR104715

3. Sedoheptulose 1,7-bisphosphate D-glyceraldehyde-3-phosphate-lyase (FBA3), EC 4.1.2.13
   Sedoheptulose 1,7-bisphosphate <=> Dihydroxyacetone phosphate + D-Erythrose 4-phosphate  (cytosol)
   Genes: PKLBCIOL_05227
   Rhea 30167, 30168; KEGG R01829; MetaNetX MNXR99461

4. Transketolase (TKT2), EC 2.2.1.1
   D-Erythrose 4-phosphate + D-Xylulose 5-phosphate <=> D-Fructose 6-phosphate + Glyceraldehyde 3-phosphate  (cytosol)
   Genes: PKLBCIOL_01960 or PKLBCIOL_02718
   Rhea 27626, 27627; KEGG R01830; MetaNetX MNXR104869

5. Transketolase (TKT1), EC 2.2.1.1
   Alpha-D-Ribose 5-phosphate + D-Xylulose 5-phosphate <=> Glyceraldehyde 3-phosphate + Sedoheptulose 7-phosphate  (cytosol)
   Genes: PKLBCIOL_01960 or PKLBCIOL_02718
   MetaNetX MNXR104868

6. Glucose 6-phosphate dehydrogenase (G6PDH2r), EC 1.1.1.363, 1.1.1.49
   D-Glucose 6-phosphate + NADP+ <=> 6-phospho-D-glucono-1,5-lactone + H+ + NADPH  (cytosol)
   Genes: PKLBCIOL_01959
   Rhea 15841, 15842; KEGG R00835; MetaNetX MNXR99907

7. 6-phosphogluconolactonase (PGL), EC 3.1.1.31
   6-phospho-D-glucono-1,5-lactone + H2O => 6-Phospho-D-gluconate + H+  (cytosol)
   Genes: PKLBCIOL_01965
   Rhea 12556, 12557; KEGG R02035; MetaNetX MNXR102539

8. Phosphogluconate dehydrogenase (GND), EC 1.1.1.351, 1.1.1.44
   6-Phospho-D-gluconate + NADP+ => CO2 + NADPH + D-Ribulose 5-phosphate  (cytosol)
   Genes: PKLBCIOL_00244 or PKLBCIOL_01961
   Rhea 10116, 10117; KEGG R01528; MetaNetX MNXR100389

9. Ribulose 5-phosphate 3-epimerase (RPE), EC 5.1.3.1
   D-Ribulose 5-phosphate <=> D-Xylulose 5-phosphate  (cytosol)
   Genes: PKLBCIOL_00900
   Rhea 13677, 13678; KEGG R01529; MetaNetX MNXR104083

10. Ribose-5-phosphate isomerase (RPI), EC 5.3.1.6
   Alpha-D-Ribose 5-phosphate <=> D-Ribulose 5-phosphate  (cytosol)
   Genes: PKLBCIOL_01072 or PKLBCIOL_05207 or PKLBCIOL_06538
   MetaNetX MNXR104084

11. Glucose 6 phosphate isomerase (G6PI), EC 5.1.3.15, 5.3.1.9
   D-Glucose 6-phosphate <=> Beta D glucose 6 phosphate  (cytosol)
   Genes: PKLBCIOL_04223
   MetaNetX MNXR99909

12. Beta-D-Glucose-6-phosphate NADP+ 1-oxoreductase (G6PBDH), EC 1.1.1.363, 1.1.1.49
   Beta D glucose 6 phosphate + NADP+ => 6-phospho-D-glucono-1,5-lactone + H+ + NADPH  (cytosol)
   Genes: PKLBCIOL_01959
   KEGG R02736; MetaNetX MNXR99903

13. Sedoheptulose-bisphosphatase (SBP), EC 3.1.3.11, 3.1.3.37
   H2O + Sedoheptulose 1,7-bisphosphate => Phosphate + Sedoheptulose 7-phosphate  (cytosol)
   Rhea 17461, 17462; KEGG R01845; MetaNetX MNXR104279

Genes: PKLBCIOL_05227, PKLBCIOL_01959, PKLBCIOL_04223, PKLBCIOL_00244, PKLBCIOL_01961, PKLBCIOL_01965, PKLBCIOL_00900, PKLBCIOL_01072, PKLBCIOL_05207, PKLBCIOL_06538, PKLBCIOL_01962, PKLBCIOL_03446, PKLBCIOL_01960, PKLBCIOL_02718